One subsystem of iSMUL-20150609-smul33 (euba/BacArena), a genome-scale metabolic model of an organism or community that the file does not name: 5 reactions and 5 genes.

reaction | equation | compartment | EC | gene rule | PMID
inorganic diphosphatase EC-3.6.1.1 | H2O + diphosphate => H+ + 2 phosphate | cytosol | 3.6.1.1 | SMUL_0354 or SMUL_2631 | -
phosphoenolpyruvate carboxykinase (ATP) EC-4.1.1.49 | ATP + oxaloacetate => phosphoenolpyruvate + ADP + CO2 | cytosol | 4.1.1.49 | SMUL_0791 | -
malate synthase EC-2.3.3.9 | H2O + acetyl-CoA + glyoxylate => (S)-malate + H+ + CoA | cytosol | 2.3.3.9 | SMUL_0148 | -
malate dehydrogenase (oxaloacetate-decarboxylating) (NADP+) EC-1.1.1.40 | (S)-malate + NADP+ => CO2 + NADPH + pyruvate | cytosol | 1.1.1.40 | SMUL_3158 | -
malate dehydrogenase, NAD-requiring [EC-1.1.1.38, EC-1.1.1.39] | NAD+ + (S)-malate => NADH + pyruvate + CO2 | cytosol | 1.1.1.38, 1.1.1.39 | SMUL_3158 | -

Subsystem: Anaplerotic Reactions